Lactobacillus kefiranofaciens strain KR (Tjmoutinho/Lactobacillus): Purine metabolism
Organism: Lactobacillus kefiranofaciens
58 reactions and 40 genes.
The model file names no subsystems; reactions are grouped by the subsystem or pathway that their identifiers have in BiGG, VMH, KEGG or MetaCyc, so a group may be only a fragment of its pathway.

1. ATP phosphohydrolase (protein-secreting) (rxn00062_c), EC 3.6.1.15, 3.6.1.3, 3.6.1.5
   H2O + ATP -> ADP + Phosphate + H+  (cytosol)
   Genes: 267818_._6_._peg_._2050

2. guanosine-3',5'-bis(diphosphate) 3'-diphosphohydrolase (rxn00242_c), EC 3.1.7.2
   H2O + Guanosine 3',5'-bis(diphosphate) -> PPi + GDP  (cytosol)
   Genes: 267818_._6_._peg_._1472

3. ATP:AMP phosphotransferase (rxn00097_c), EC 2.7.4.3
   ATP + AMP + H+ <-> 2 ADP  (cytosol)
   Genes: 267818_._6_._peg_._708

4. 2'-Deoxyguanosine 5'-triphosphate:oxydized-thioredoxin 2'-oxidoreductase (rxn05234_c), EC 1.17.4.2
   GTP + trdrd -> H2O + dGTP + trdox  (cytosol)
   Genes: 267818_._6_._peg_._988

5. 5-phosphoribosylamine:diphosphate phospho-alpha-D-ribosyltransferase (glutamate-amidating) (rxn00790_c), EC 2.4.2.14
   H2O + L-Glutamine + PRPP -> PPi + L-Glutamate + H+ + 5-Phosphoribosylamine  (cytosol)
   Genes: 267818_._6_._peg_._851

6. 5-Phospho-D-ribosylamine:glycine ligase (ADP-forming) (rxn02895_c), EC 6.3.4.13
   ATP + Glycine + 5-Phosphoribosylamine -> ADP + Phosphate + H+ + GAR  (cytosol)
   Genes: 267818_._6_._peg_._854

7. Adenosine 5'-monophosphate phosphohydrolase (rxn00132_c), EC 3.1.3.5
   H2O + AMP -> Phosphate + Adenosine  (cytosol)
   Genes: 267818_._6_._peg_._2246

8. Adenosine ribohydrolase (rxn00927_c), EC 3.2.2.1, 3.2.2.7, 3.2.2.8
   H2O + Adenosine <-> D-Ribose + Adenine  (cytosol)
   Genes: 267818_._6_._peg_._1980

9. Xanthosine ribohydrolase (rxn01545_c), EC 3.2.2.1, 3.2.2.8
   H2O + Xanthosine <-> D-Ribose + XAN  (cytosol)
   Genes: 267818_._6_._peg_._1980

10. Inosine ribohydrolase (rxn01299_c), EC 3.2.2.1, 3.2.2.2, 3.2.2.8
   H2O + Inosine <-> D-Ribose + HYXN  (cytosol)
   Genes: 267818_._6_._peg_._1980

11. Guanosine ribohydrolase (rxn01226_c), EC 3.2.2.1, 3.2.2.8
   H2O + Guanosine <-> D-Ribose + Guanine  (cytosol)
   Genes: 267818_._6_._peg_._1980

12. guanosine:phosphate alpha-D-ribosyltransferase (rxn01548_c), EC 2.4.2.1, 2.4.2.15
   Phosphate + Guanosine <-> Guanine + Ribose 1-phosphate  (cytosol)
   Genes: 267818_._6_._peg_._256

13. GMP:diphosphate 5-phospho-alpha-D-ribosyltransferase (rxn00915_c), EC 2.4.2.22, 2.4.2.7, 2.4.2.8
   PRPP + Guanine -> PPi + H+ + GMP  (cytosol)
   Genes: 267818_._6_._peg_._1687 or 267818_._6_._peg_._180 or 267818_._6_._peg_._860

14. inosine-5'-phosphate:NADP+ oxidoreductase (aminating) (rxn00837_c), EC 1.6.6.8, 1.7.1.7
   NADPH + 2 H+ + GMP -> NADP + NH3 + IMP  (cytosol)
   Genes: 267818_._6_._peg_._2

15. IMP:L-aspartate ligase (GDP-forming) (rxn00838_c), EC 6.3.4.4
   GTP + L-Aspartate + IMP -> Phosphate + GDP + 2 H+ + Adenylosuccinate  (cytosol)
   Genes: 267818_._6_._peg_._3

16. N6-(1,2-dicarboxyethyl)AMP AMP-lyase (fumarate-forming) (rxn00800_c), EC 4.3.2.2
   Adenylosuccinate <-> AMP + Fumarate  (cytosol)
   Genes: 267818_._6_._peg_._4 or 267818_._6_._peg_._4

17. 1-(5'-Phosphoribosyl)-5-amino-4-(N-succinocarboxamide)-imidazole AMP-lyase (rxn03136_c), EC 4.3.2.2
   SAICAR <-> H+ + Fumarate + AICAR  (cytosol)
   Genes: 267818_._6_._peg_._4 or 267818_._6_._peg_._4

18. 10-Formyltetrahydrofolate:5'-phosphoribosyl-5-amino-4-imidazolecarboxamide formyltransferase (rxn03137_c), EC 2.1.2.3
   10-Formyltetrahydrofolate + AICAR <-> Tetrahydrofolate + FAICAR  (cytosol)
   Genes: 267818_._6_._peg_._853 and 267818_._6_._peg_._853

19. IMP 1,2-hydrolase (decyclizing) (rxn00832_c), EC 2.1.2.3, 3.5.4.10
   H2O + IMP <-> FAICAR  (cytosol)
   Genes: 267818_._6_._peg_._853 and 267818_._6_._peg_._853

20. Inosine 5'-monophosphate phosphohydrolase (rxn00831_c), EC 3.1.3.5, 3.1.3.99
   H2O + IMP -> Phosphate + Inosine  (cytosol)
   Genes: 267818_._6_._peg_._2246

21. inosine:phosphate alpha-D-ribosyltransferase (rxn01358_c), EC 2.4.2.1, 2.4.2.15
   Phosphate + Inosine <-> HYXN + Ribose 1-phosphate  (cytosol)
   Genes: 267818_._6_._peg_._256

22. IMP:diphosphate phospho-D-ribosyltransferase (rxn00836_c), EC 2.4.2.8
   PRPP + HYXN -> PPi + H+ + IMP  (cytosol)
   Genes: 267818_._6_._peg_._1687 or 267818_._6_._peg_._180 or 267818_._6_._peg_._860

23. IMP:NAD+ oxidoreductase (rxn00834_c), EC 1.1.1.205
   H2O + NAD + IMP <-> NADH + H+ + XMP  (cytosol)
   Genes: 267818_._6_._peg_._551

24. Xanthosine 5'-phosphate phosphohydrolase (rxn01961_c), EC 3.1.3.5
   H2O + XMP -> Phosphate + Xanthosine  (cytosol)
   Genes: 267818_._6_._peg_._2246

25. Xanthosine:orthophosphate ribosyltransferase (rxn01649_c), EC 2.4.2.-, 2.4.2.1
   Phosphate + Xanthosine <-> XAN + Ribose 1-phosphate  (cytosol)
   Genes: 267818_._6_._peg_._256

26. XMP:pyrophosphate phosphoribosyltransferase (rxn01544_c), EC 2.4.2.22, 2.4.2.8
   PRPP + XAN -> PPi + H+ + XMP  (cytosol)
   Genes: (267818_._6_._peg_._1687 or 267818_._6_._peg_._180 or 267818_._6_._peg_._860) or 267818_._6_._peg_._783

27. Adenosine:phosphate alpha-D-ribosyltransferase (rxn01138_c), EC 2.4.2.1
   Phosphate + Adenosine <-> Adenine + Ribose 1-phosphate  (cytosol)
   Genes: 267818_._6_._peg_._256

28. AMP:diphosphate phospho-D-ribosyltransferase (rxn00139_c), EC 2.4.2.7, 2.4.2.8
   PRPP + Adenine -> PPi + AMP + H+  (cytosol)
   Genes: 267818_._6_._peg_._1131 or 267818_._6_._peg_._1760

29. Deoxyadenosine:orthophosphate ribosyltransferase (rxn01859_c), EC 2.4.2.1
   Phosphate + Deoxyadenosine <-> Adenine + deoxyribose-1-phosphate  (cytosol)
   Genes: 267818_._6_._peg_._256

30. Deoxyguanosine:orthophosphate ribosyltransferase (rxn01446_c), EC 2.4.2.1, 2.4.2.4
   Phosphate + Deoxyguanosine <-> Guanine + deoxyribose-1-phosphate  (cytosol)
   Genes: 267818_._6_._peg_._256

31. Guanine aminohydrolase (rxn01225_c), EC 3.5.4.3
   H2O + H+ + Guanine -> NH3 + XAN  (cytosol)
   Genes: 267818_._6_._peg_._309

32. Deoxyinosine:orthophosphate ribosyltransferase (rxn01985_c), EC 2.4.2.1, 2.4.2.4
   Phosphate + Deoxyinosine <-> HYXN + deoxyribose-1-phosphate  (cytosol)
   Genes: 267818_._6_._peg_._256

33. urate-3-ribonucleoside:phosphate D-ribosyltransferase (rxn06205_c), EC 2.4.2.16
   Phosphate + Urate-3-ribonucleoside <-> Urate + Ribose 1-phosphate  (cytosol)
   Genes: 267818_._6_._peg_._258

34. Guanosine 5'-monophosphate phosphohydrolase (rxn00913_c), EC 3.1.3.5
   H2O + GMP -> Phosphate + Guanosine  (cytosol)
   Genes: 267818_._6_._peg_._2246

35. ATP:GMP phosphotransferase (rxn00239_c), EC 2.7.4.8
   ATP + H+ + GMP <-> ADP + GDP  (cytosol)
   Genes: 267818_._6_._peg_._2116 or 267818_._6_._peg_._2116

36. ATP:adenosine 5'-phosphotransferase (rxn00134_c), EC 2.7.1.20, 2.7.1.74
   ATP + Adenosine <-> ADP + AMP + H+  (cytosol)
   Genes: 267818_._6_._peg_._299

37. Adenosine aminohydrolase (rxn01137_c), EC 3.5.4.4
   H2O + H+ + Adenosine -> NH3 + Inosine  (cytosol)
   Genes: 267818_._6_._peg_._309

38. 1-(5-Phosphoribosyl)-5-amino-4-carboxyimidazole:L-aspartate ligase (ADP-forming) (rxn03147_c), EC 6.3.2.6
   ATP + L-Aspartate + 5'-Phosphoribosyl-4-carboxy-5-aminoimidazole -> ADP + Phosphate + H+ + SAICAR  (cytosol)
   Genes: 267818_._6_._peg_._847 or 267818_._6_._peg_._852

39. ADPribose ribophosphohydrolase (rxn00775_c), EC 3.6.1.-, 3.6.1.13, 3.6.1.21
   H2O + ADPribose -> AMP + 2 H+ + ribose-5-phosphate  (cytosol)
   Genes: 267818_._6_._peg_._1931

40. 2'-Deoxyadenosine 5'-diphosphate:oxidized-thioredoxin 2'-oxidoreductase (rxn05231_c), EC 1.17.4.1
   ADP + trdrd -> H2O + dADP + trdox  (cytosol)
   Genes: 267818_._6_._peg_._1629 and 267818_._6_._peg_._1630

41. ATP:dAMP phosphotransferase (rxn01127_c), EC 2.7.4.11, 2.7.4.3
   ATP + H+ + dAMP <-> ADP + dADP  (cytosol)
   Genes: 267818_._6_._peg_._708

42. ATP:GTP 3'-diphosphotransferase (rxn00303_c), EC 2.7.6.5
   ATP + GTP <-> AMP + 2 H+ + Guanosine 5'-triphosphate,3'-diphosphate  (cytosol)
   Genes: 267818_._6_._peg_._1472 or (267818_._6_._peg_._1720 or 267818_._6_._peg_._464)

43. ATP diphosphate-lyase (cyclizing; 3',5'-cyclic-AMP-forming) (rxn00065_c), EC 4.6.1.1
   ATP -> PPi + H+ + cAMP  (cytosol)
   Genes: 267818_._6_._peg_._1719 or 267818_._6_._peg_._1719

44. 2',3'-Cyclic AMP 3'-nucleotidohydrolase (rxn02521_c), EC 3.1.4.16
   H2O + 2',3'-Cyclic AMP -> H+ + 3'-AMP  (cytosol)
   Genes: 267818_._6_._peg_._1453

45. 2',3'-Cyclic GMP 3'-nucleotidohydrolase (rxn03483_c), EC 3.1.4.16
   H2O + 2',3'-Cyclic GMP -> H+ + Gp  (cytosol)
   Genes: 267818_._6_._peg_._1453

46. 5'-Phosphoribosylformylglycinamide:L-glutamine amido-ligase (ADP-forming) (rxn03084_c), EC 6.3.5.3
   H2O + ATP + L-Glutamine + N-Formyl-GAR -> ADP + Phosphate + L-Glutamate + H+ + 5'-Phosphoribosylformylglycinamidine  (cytosol)
   Genes: 267818_._6_._peg_._848 and 267818_._6_._peg_._849 and 267818_._6_._peg_._850

47. 2-(Formamido)-N1-(5-phosphoribosyl)acetamidine cyclo-ligase (ADP-forming) (rxn02937_c), EC 6.3.3.1
   ATP + 5'-Phosphoribosylformylglycinamidine <-> ADP + Phosphate + H+ + AIR  (cytosol)
   Genes: 267818_._6_._peg_._852 or 267818_._6_._peg_._852

48. 2'-Deoxyguanosine 5'-diphosphate:oxidized-thioredoxin 2'-oxidoreductase (rxn05233_c), EC 1.17.4.1
   GDP + trdrd -> H2O + dGDP + trdox  (cytosol)
   Genes: 267818_._6_._peg_._1629 and 267818_._6_._peg_._1630

49. ATP:(d)GMP phosphotransferase (rxn01509_c), EC 2.7.4.12, 2.7.4.8
   ATP + H+ + dGMP <-> ADP + dGDP  (cytosol)
   Genes: 267818_._6_._peg_._2116 or 267818_._6_._peg_._2116

50. ATP:carbamate phosphotransferase (rxn00114_c), EC 2.7.2.2
   ATP + CO2 + NH3 <-> ADP + 2 H+ + Carbamoylphosphate  (cytosol)
   Genes: 267818_._6_._peg_._1142

51. 5-Hydroxyisourate amidohydrolase (rxn04453_c), EC 3.5.2.17
   H2O + 5-Hydroxyisourate -> H+ + 5-Hydroxy-2-oxo-4-ureido-2,5-dihydro-1H-imidazole-5-carboxylate  (cytosol)
   Genes: 267818_._6_._peg_._2171

52. rxn04457 (rxn04457_c)
   5-Hydroxy-2-oxo-4-ureido-2,5-dihydro-1H-imidazole-5-carboxylate -> CO2 + (R)-Allantoin  (cytosol)

53. 2'-Deoxyadenosine 5'-triphosphate:oxydized-thioredoxin 2'-oxidoreductase (rxn05232_c), EC 1.17.4.2
   ATP + trdrd -> H2O + dATP + trdox  (cytosol)
   Genes: 267818_._6_._peg_._988

54. 2'-Deoxyguanosine 5'-monophosphate phosphohydrolase (rxn01445_c), EC 3.1.3.5
   H2O + dGMP -> Phosphate + Deoxyguanosine  (cytosol)
   Genes: 267818_._6_._peg_._2246

55. ATP:deoxyguanosine 5'-phosphotransferase (rxn01444_c), EC 2.7.1.113
   ATP + Deoxyguanosine <-> ADP + H+ + dGMP  (cytosol)
   Genes: ((267818_._6_._peg_._1578 or 267818_._6_._peg_._1579) and (267818_._6_._peg_._1578 or 267818_._6_._peg_._1579)) or (267818_._6_._peg_._1578 or 267818_._6_._peg_._1579)

56. ATP:deoxyadenosine 5'-phosphotransferase (rxn01508_c), EC 2.7.1.76
   ATP + Deoxyadenosine <-> ADP + H+ + dAMP  (cytosol)
   Genes: (267818_._6_._peg_._1578 or 267818_._6_._peg_._1579) and (267818_._6_._peg_._1578 or 267818_._6_._peg_._1579)

57. 2'-Deoxyadenosine 5'-monophosphate phosphohydrolase (rxn01507_c), EC 3.1.3.5
   H2O + dAMP -> Phosphate + Deoxyadenosine  (cytosol)
   Genes: 267818_._6_._peg_._2246

58. Deoxyadenosine aminohydrolase (rxn01858_c), EC 3.5.4.4
   H2O + H+ + Deoxyadenosine -> NH3 + Deoxyinosine  (cytosol)
   Genes: 267818_._6_._peg_._309

Genes: 267818_._6_._peg_._1687, 267818_._6_._peg_._180, 267818_._6_._peg_._860, 267818_._6_._peg_._2050, 267818_._6_._peg_._256, 267818_._6_._peg_._4, 267818_._6_._peg_._1472, 267818_._6_._peg_._2, 267818_._6_._peg_._708, 267818_._6_._peg_._2246, 267818_._6_._peg_._988, 267818_._6_._peg_._1578, 267818_._6_._peg_._1579, 267818_._6_._peg_._1980, 267818_._6_._peg_._1131, 267818_._6_._peg_._1760, 267818_._6_._peg_._851, 267818_._6_._peg_._3, 267818_._6_._peg_._2116, 267818_._6_._peg_._847, 267818_._6_._peg_._852, 267818_._6_._peg_._783, 267818_._6_._peg_._853, 267818_._6_._peg_._1931, 267818_._6_._peg_._854, 267818_._6_._peg_._258, 267818_._6_._peg_._1629, 267818_._6_._peg_._1630, 267818_._6_._peg_._1720, 267818_._6_._peg_._464, 267818_._6_._peg_._1719, 267818_._6_._peg_._1453, 267818_._6_._peg_._551, 267818_._6_._peg_._848, 267818_._6_._peg_._849, 267818_._6_._peg_._850, 267818_._6_._peg_._299, 267818_._6_._peg_._1142, 267818_._6_._peg_._2171, 267818_._6_._peg_._309